One subsystem of SRR9220787.asm1 (Gibbons-Lab/2021_microbiome_course_data), a genome-scale metabolic model of an organism or community that the file does not name: 165 reactions and 191 genes.
The model file names no subsystems; reactions are grouped by the subsystem or pathway that their identifiers have in BiGG, VMH, KEGG or MetaCyc, so a group may be only a fragment of its pathway.

1. P-aminobenzoyl-glutamate hydrolase
   4-aminobenzoyl-glutamate + H2O <=> 4-Aminobenzoate + L-Glutamate  (cytosol)
   Genes: k141_157_11 and k141_157_12

2. Dihydropteroate synthase, EC 2.5.1.15
   4-Aminobenzoate + 6-hydroxymethyl-dihydropterin pyrophosphate => Dihydropteroate + Diphosphate  (cytosol)
   Genes: k141_86_204

3. Dihydrofolate synthase, EC 6.3.2.12, 6.3.2.17
   ATP + Dihydropteroate + L-Glutamate => ADP + 7,8-Dihydrofolate + H+ + Phosphate  (cytosol)
   Genes: k141_142_63

4. Dihydrofolate reductase, EC 1.5.1.3
   7,8-Dihydrofolate + H+ + NADPH <=> NADP+ + 5,6,7,8-Tetrahydrofolate  (cytosol)
   Genes: k141_142_152 or k141_43_166 or k141_46_88 or k141_75_110 or k141_86_204

5. Gamma-glutamylcysteine synthetase, EC 6.3.2.2
   ATP + L-Cysteine + L-Glutamate => ADP + Gamma-L-Glutamyl-L-cysteine + H+ + Phosphate  (cytosol)
   Genes: k141_43_33

6. Glutathione synthetase, EC 6.3.2.3
   ATP + Gamma-L-Glutamyl-L-cysteine + Glycine => ADP + Reduced glutathione + H+ + Phosphate  (cytosol)
   Genes: k141_153_24

7. Formaldehyde glutathione ligase (spontaneous), EC 4.4.1.22
   Formaldehyde + Reduced glutathione <=> Hydroxymethylglutathione  (cytosol)
   Genes: none (spontaneous)

8. Formaldehyde dehydrogenase, EC 1.1.1.284
   Hydroxymethylglutathione + NAD+ <=> S-Formylglutathione + H+ + NADH  (cytosol)
   Genes: k141_77_106

9. S-Formylglutathione hydralase, EC 3.1.2.12
   S-Formylglutathione + H2O => Formate + Reduced glutathione + H+  (cytosol)
   Genes: k141_155_106 or k141_77_105

10. Glutathione oxidoreductase, EC 1.8.1.7
   Oxidized glutathione + H+ + NADPH <=> 2 Reduced glutathione + NADP+  (cytosol)
   Genes: k141_11_30 or k141_185_70 or k141_56_17 or (k141_11_30 and k141_75_61)

11. Glutamyl-tRNA synthetase, EC 6.1.1.17, 6.1.1.24
   ATP + L-Glutamate + TRNA (Glu) => AMP + L-Glutamyl-tRNA(Glu) + Diphosphate  (cytosol)
   Genes: k141_142_130 or k141_185_18

12. Glutamyl-tRNA reductase, EC 1.2.1.70
   L-Glutamyl-tRNA(Glu) + H+ + NADPH => L-Glutamate 1-semialdehyde + NADP+ + TRNA (Glu)  (cytosol)
   Genes: k141_69_32

13. Glutamate-1-semialdehyde aminotransferase, EC 5.4.3.8
   L-Glutamate 1-semialdehyde <=> 5-Amino-4-oxopentanoate  (cytosol)
   Genes: k141_130_15

14. Porphobilinogen synthase, EC 4.2.1.24
   2 5-Amino-4-oxopentanoate => 2 H2O + H+ + Porphobilinogen  (cytosol)
   Genes: k141_77_115

15. Hydroxymethylbilane synthase, EC 2.5.1.61, 4.3.1.8
   H2O + 4 Porphobilinogen => Hydroxymethylbilane + 4 Ammonium  (cytosol)
   Genes: k141_85_37

16. Uroporphyrinogen-III synthase, EC 4.2.1.75
   Hydroxymethylbilane => H2O + Uroporphyrinogen III  (cytosol)
   Genes: k141_59_115 or k141_85_36

17. Uroporphyrinogen methyltransferase, EC 2.1.1.107
   2 S-Adenosyl-L-methionine + Uroporphyrinogen III => 2 S-Adenosyl-L-homocysteine + Dihydrosirohydrochlorin + H+  (cytosol)
   Genes: k141_59_115 or k141_85_35

18. Sirohydrochlorin dehydrogenase (NAD), EC 1.3.1.76
   Dihydrosirohydrochlorin + NAD+ => H+ + NADH + Sirohydrochlorin  (cytosol)
   Genes: k141_59_115

19. Sirohydrochlorin ferrochelatase, EC 4.99.1.4
   Fe2+ + Sirohydrochlorin => 3 H+ + Siroheme  (cytosol)
   Genes: k141_59_115

20. Uroporphyrinogen decarboxylase (uroporphyrinogen III), EC 4.1.1.37
   4 H+ + Uroporphyrinogen III => 4 CO2 + Coproporphyrinogen III  (cytosol)
   Genes: k141_31_10

21. Coproporphyrinogen oxidase (O2 required), EC 1.3.3.3
   Coproporphyrinogen III + 2 H+ + O2 => 2 CO2 + 2 H2O + Protoporphyrinogen IX  (cytosol)
   Genes: k141_142_162 or k141_153_16 or (k141_153_16 and k141_17_13)

22. Protoporphyrinogen oxidase (aerobic), EC 1.3.3.4
   1.5 O2 + Protoporphyrinogen IX => 3 H2O + Protoporphyrin  (cytosol)
   Genes: k141_69_34 or k141_85_83

23. Ferrochelatase, EC 4.99.1.1
   Fe2+ + Protoporphyrin => 2 H+ + Protoheme  (cytosol)
   Genes: k141_142_157 or k141_170_25 or k141_41_26

24. Heme O synthase, EC 2.5.1.-
   Farnesyl diphosphate + H2O + Protoheme => Heme O C49H56FeN4O5 + Diphosphate  (cytosol)
   Genes: k141_170_71

25. Protoporphyrinogen oxidase (anaerobic), EC 1.3.3.4
   3 Fumarate + Protoporphyrinogen IX => Protoporphyrin + 3 Succinate  (cytosol)
   Genes: k141_85_83

26. Oxygen Independent coproporphyrinogen-III oxidase, EC 1.3.98.3, 1.3.99.22
   2 S-Adenosyl-L-methionine + Coproporphyrinogen III => 2 CO2 + 2 5'-Deoxyadenosine + 2 L-Methionine + Protoporphyrinogen IX  (cytosol)
   Genes: k141_153_16 or k141_17_13

27. 5'-deoxyadenosine nuclosidase
   5'-Deoxyadenosine + H2O => 5'-deoxyribose + Adenine  (cytosol)
   Genes: k141_130_20

28. O-Phospho-4-hydroxy-L-threonine:2-oxoglutarate aminotransferase, EC 2.6.1.52
   L-Glutamate + 2-Oxo-3-hydroxy-4-phosphobutanoate <=> 2-Oxoglutarate + O-Phospho-4-hydroxy-L-threonine  (cytosol)
   Genes: k141_70_27

29. 2-oxoglutarate decarboxylase, EC 4.1.1.71
   2-Oxoglutarate + H+ + Thiamine diphosphate => CO2 + Succinate semialdehyde-thiamin diphosphate anion  (cytosol)
   Genes: k141_142_15

30. 2-succinyl-6-hydroxy-2,4-cyclohexadiene 1-carboxylate synthase
   Isochorismate + Succinate semialdehyde-thiamin diphosphate anion => 2-Succinyl-6-hydroxy-2,4-cyclohexadiene-1-carboxylate + Pyruvate + Thiamine diphosphate  (cytosol)
   Genes: k141_142_15

31. O-succinylbenzoate-CoA synthase, EC 4.2.1.113
   2-Succinyl-6-hydroxy-2,4-cyclohexadiene-1-carboxylate => H2O + O-Succinylbenzoate  (cytosol)
   Genes: k141_142_12

32. O-succinylbenzoate-CoA ligase, EC 6.2.1.26
   ATP + CoA + O-Succinylbenzoate => AMP + Diphosphate + O-Succinylbenzoyl-CoA  (cytosol)
   Genes: k141_142_11 or k141_46_99

33. 1,4-dihydroxy-2-napthoyl-CoA synthase
   H+ + O-Succinylbenzoyl-CoA => 1,4-dihydroxy-2-napthoyl-CoA + H2O  (cytosol)
   Genes: k141_142_13

34. 1,4-dihydroxy-2-napthoyl-CoA thioesterase
   1,4-dihydroxy-2-napthoyl-CoA + H2O => CoA + 1,4-Dihydroxy-2-naphthoate + H+  (cytosol)
   Genes: k141_111_44 or k141_75_30

35. 1,4-dihydroxy-2-naphthoate octaprenyltransferase
   1,4-Dihydroxy-2-naphthoate + All-trans-Octaprenyl diphosphate => 2-Demethylmenaquinone 8 + CO2 + H+ + Diphosphate  (cytosol)
   Genes: k141_121_98

36. S-adenosylmethione:2-demethylmenaquinone methyltransferase
   2-Demethylmenaquinone 8 + S-Adenosyl-L-methionine => S-Adenosyl-L-homocysteine + H+ + Menaquinone 8  (cytosol)
   Genes: k141_85_68

37. L-aspartate oxidase
   L-Aspartate + Menaquinone 8 => H+ + Iminoaspartate + Menaquinol 8  (cytosol)
   Genes: k141_154_33

38. Quinolinate synthase, EC 2.5.1.72
   Dihydroxyacetone phosphate + Iminoaspartate => 2 H2O + Phosphate + Quinolinate  (cytosol)
   Genes: k141_111_51

39. Nicotinate-nucleotide diphosphorylase (carboxylating), EC 2.4.2.19
   2 H+ + 5-Phospho-alpha-D-ribose 1-diphosphate + Quinolinate => CO2 + Nicotinate D-ribonucleotide + Diphosphate  (cytosol)
   Genes: k141_46_32

40. 1,4-dihydroxy-2-naphthoate octaprenyltransferase, EC 2.5.1.74
   1,4-Dihydroxy-2-naphthoate + H+ + All-trans-Octaprenyl diphosphate => 2-Demethylmenaquinol 8 + CO2 + Diphosphate  (cytosol)
   Genes: k141_17_82 or k141_43_82

41. S-adenosylmethione:2-demthylmenaquinole methyltransferase (menaquinone 8), EC 2.1.1.163
   2-Demethylmenaquinol 8 + S-Adenosyl-L-methionine => S-Adenosyl-L-homocysteine + H+ + Menaquinol 8  (cytosol)
   Genes: k141_85_68

42. Naphthoate synthase, EC 4.1.3.36
   O-Succinylbenzoyl-CoA => CoA + 1,4-Dihydroxy-2-naphthoate  (cytosol)
   Genes: k141_142_13 or k141_7_7

43. 1-deoxy-D-xylulose 5-phosphate synthase, EC 2.2.1.7
   Glyceraldehyde 3-phosphate + H+ + Pyruvate => CO2 + 1-deoxy-D-xylulose 5-phosphate  (cytosol)
   Genes: k141_170_79

44. 1-deoxy-D-xylulose reductoisomerase, EC 1.1.1.267
   1-deoxy-D-xylulose 5-phosphate + H+ + NADPH => 2-C-methyl-D-erythritol 4-phosphate + NADP+  (cytosol)
   Genes: k141_130_32

45. 2-C-methyl-D-erythritol 4-phosphate cytidylyltransferase, EC 2.7.7.60
   2-C-methyl-D-erythritol 4-phosphate + CTP + H+ => 4-(cytidine 5'-diphospho)-2-C-methyl-D-erythritol + Diphosphate  (cytosol)
   Genes: k141_43_89 or k141_43_90

46. 4-(cytidine 5'-diphospho)-2-C-methyl-D-erythritol kinase, EC 2.7.1.148
   4-(cytidine 5'-diphospho)-2-C-methyl-D-erythritol + ATP => 2-phospho-4-(cytidine 5'-diphospho)-2-C-methyl-D-erythritol + ADP + H+  (cytosol)
   Genes: k141_69_30

47. 2-C-methyl-D-erythritol 2,4-cyclodiphosphate synthase, EC 4.6.1.12
   2-phospho-4-(cytidine 5'-diphospho)-2-C-methyl-D-erythritol => 2-C-methyl-D-erythritol 2,4-cyclodiphosphate + CMP  (cytosol)
   Genes: k141_43_89

48. 2C-methyl-D-erythritol 2,4 cyclodiphosphate dehydratase
   2-C-methyl-D-erythritol 2,4-cyclodiphosphate + NADH => 1-hydroxy-2-methyl-2-(E)-butenyl 4-diphosphate + H2O + NAD+  (cytosol)
   Genes: k141_142_238

49. 1-hydroxy-2-methyl-2-(E)-butenyl 4-diphosphate reductase (dmpp), EC 1.17.1.2
   1-hydroxy-2-methyl-2-(E)-butenyl 4-diphosphate + H+ + NADH => Dimethylallyl diphosphate + H2O + NAD+  (cytosol)
   Genes: k141_46_108 or k141_70_23

50. Dimethylallyltranstransferase, EC 2.5.1.1
   Dimethylallyl diphosphate + Isopentenyl diphosphate => Geranyl diphosphate + Diphosphate  (cytosol)
   Genes: k141_170_78 or k141_86_214

51. Geranyltranstransferase, EC 2.5.1.10
   Geranyl diphosphate + Isopentenyl diphosphate => Farnesyl diphosphate + Diphosphate  (cytosol)
   Genes: k141_130_33 or k141_170_78 or k141_86_214

52. Octaprenyl pyrophosphate synthase, EC 2.5.1.90
   Farnesyl diphosphate + 5 Isopentenyl diphosphate => All-trans-Octaprenyl diphosphate + 5 Diphosphate  (cytosol)
   Genes: k141_86_214

53. Hydroxybenzoate octaprenyltransferase, EC 2.5.1.39
   4-Hydroxybenzoate + All-trans-Octaprenyl diphosphate => 3-Octaprenyl-4-hydroxybenzoate + Diphosphate  (cytosol)
   Genes: k141_121_98

54. Octaprenyl-hydroxybenzoate decarboxylase, EC 4.1.1.98
   3-Octaprenyl-4-hydroxybenzoate + H+ => 2-Octaprenylphenol + CO2  (cytosol)
   Genes: k141_142_59 or k141_43_82 or k141_85_76 or (k141_142_59 and k141_85_76)

55. 2-Octaprenylphenol hydroxylase
   2-Octaprenylphenol + 0.5 O2 => 2-Octaprenyl-6-hydroxyphenol  (cytosol)
   Genes: k141_85_70

56. 2-Octaprenylphenol hydroxylase (NADPH)
   2-Octaprenylphenol + H+ + NADPH + O2 => 2-Octaprenyl-6-hydroxyphenol + H2O + NADP+  (cytosol)
   Genes: k141_139_69

57. Undecaprenyl diphosphate synthase, EC 2.5.1.31
   Farnesyl diphosphate + 8 Isopentenyl diphosphate + H+ => 8 Diphosphate + Undecaprenyl diphosphate  (cytosol)
   Genes: k141_130_33 or (k141_130_33 and k141_86_214)

58. Isopentenyl-diphosphate D-isomerase, EC 5.3.3.2
   Isopentenyl diphosphate <=> Dimethylallyl diphosphate  (cytosol)
   Genes: k141_139_53 or k141_56_12

59. 1-hydroxy-2-methyl-2-(E)-butenyl 4-diphosphate reductase (ipdp), EC 1.17.1.2
   1-hydroxy-2-methyl-2-(E)-butenyl 4-diphosphate + H+ + NADH => H2O + Isopentenyl diphosphate + NAD+  (cytosol)
   Genes: k141_46_108 or k141_70_23

60. Pyridoxine 5'-phosphate synthase
   1-deoxy-D-xylulose 5-phosphate + NAD+ + O-Phospho-4-hydroxy-L-threonine => CO2 + 2 H2O + H+ + NADH + Pyridoxine 5'-phosphate + Phosphate  (cytosol)
   Genes: k141_46_84 or (k141_154_23 and k141_46_84)

61. Pyridoxine 5'-phosphate oxidase, EC 1.4.3.5
   O2 + Pyridoxine 5'-phosphate => Hydrogen peroxide + Pyridoxal 5'-phosphate  (cytosol)
   Genes: k141_75_77

62. D-alanine transaminase
   D-Alanine + Pyridoxal 5'-phosphate => Pyridoxamine 5'-phosphate + Pyruvate  (cytosol)
   Genes: k141_154_10 or k141_70_61 or (k141_154_10 and k141_70_61)

63. Pyridoxamine 5'-phosphate oxidase, EC 1.4.3.5
   H2O + O2 + Pyridoxamine 5'-phosphate => Hydrogen peroxide + Ammonium + Pyridoxal 5'-phosphate  (cytosol)
   Genes: k141_75_77

64. Alanine transaminase
   L-Alanine + Pyridoxal 5'-phosphate => Pyridoxamine 5'-phosphate + Pyruvate  (cytosol)
   Genes: k141_154_10 or k141_70_61 or (k141_154_10 and k141_70_61)

65. Pyridoxal 5-phosphate phosphatase, EC 3.1.3.74
   H2O + Pyridoxal 5'-phosphate => Phosphate + Pyridoxal  (cytosol)
   Genes: k141_170_53 or k141_185_23 or k141_70_215 or k141_85_59

66. Pyridoxal kinase, EC 2.7.1.35
   ATP + Pyridoxal => ADP + H+ + Pyridoxal 5'-phosphate  (cytosol)
   Genes: k141_142_145 or k141_75_79

67. Pyridoxine 5-phosphate phosphatase, EC 3.1.3.74
   H2O + Pyridoxine 5'-phosphate => Phosphate + Pyridoxine  (cytosol)
   Genes: k141_70_215

68. Pyridoxine kinase, EC 2.7.1.35
   ATP + Pyridoxine => ADP + H+ + Pyridoxine 5'-phosphate  (cytosol)
   Genes: k141_142_145 or k141_75_79

69. Thiazole phosphate synthesis
   ATP + L-Cysteine + 1-deoxy-D-xylulose 5-phosphate + L-Tyrosine => 4-Hydroxy-benzyl alcohol + 4-Methyl-5-(2-phosphoethyl)-thiazole + L-Alanine + AMP + CO2 + H2O + H+ + Diphosphate  (cytosol)
   Genes: k141_142_254 or k141_170_83 or k141_31_17 or k141_70_151 or k141_75_36 or (k141_142_254 and k141_31_15) or (k141_142_254 and k141_70_151) or (k141_170_76 and k141_31_15) or (k141_31_15 and k141_75_36) or (k141_70_151 and k141_75_36) or (k141_142_254 and k141_170_76 and k141_31_17) or (k141_142_254 and k141_170_76 and k141_31_15 and k141_31_17 and k141_31_18) or (k141_170_75 and k141_170_76 and k141_31_15 and k141_31_17 and k141_31_18) or (k141_142_254 and k141_170_76 and k141_31_15 and k141_31_16 and k141_31_17 and k141_31_18)

70. Thiamine-phosphate diphosphorylase, EC 2.5.1.3
   2-Methyl-4-amino-5-hydroxymethylpyrimidine diphosphate + 4-Methyl-5-(2-phosphoethyl)-thiazole + H+ => Diphosphate + Thiamin monophosphate  (cytosol)
   Genes: k141_155_39 or k141_31_14

71. Thiamine-phosphate kinase, EC 2.7.4.16
   ATP + Thiamin monophosphate => ADP + Thiamine diphosphate  (cytosol)
   Genes: k141_170_76 or k141_170_83

72. Thiamin pyrophosphatase, EC 3.6.1.-, 3.6.1.15
   H2O + Thiamine diphosphate => H+ + Phosphate + Thiamin monophosphate  (cytosol)
   Genes: k141_153_17 or k141_9_18

73. 8-amino-7-oxononanoate synthase, EC 2.3.1.47
   L-Alanine + H+ + Pimeloyl-CoA <=> 8-Amino-7-oxononanoate + CO2 + CoA  (cytosol)
   Genes: k141_56_24 or k141_70_205 or (k141_70_205 and k141_86_13)

74. Adenosylmethionine-8-amino-7-oxononanoate transaminase, EC 2.6.1.62
   8-Amino-7-oxononanoate + S-Adenosyl-L-methionine <=> S-Adenosyl-4-methylthio-2-oxobutanoate + 7,8-Diaminononanoate  (cytosol)
   Genes: k141_70_207

75. Dethiobiotin synthase, EC 6.3.3.3
   ATP + CO2 + 7,8-Diaminononanoate => ADP + Dethiobiotin + 3 H+ + Phosphate  (cytosol)
   Genes: k141_70_203 or k141_75_123

76. Biotin synthase (ala-L producing)
   L-Cysteine + Dethiobiotin <=> L-Alanine + Biotin + 2 H+  (cytosol)
   Genes: k141_70_206

77. Biotin synthase, EC 2.8.1.6
   Dethiobiotin + 2 Sulfur <=> Biotin + Hydrogen sulfide  (cytosol)
   Genes: k141_70_206

78. Biotin synthase, EC 2.8.1.6
   S-Adenosyl-L-methionine + Dethiobiotin + Sulfur => Biotin + 5'-Deoxyadenosine + H+ + L-Methionine  (cytosol)
   Genes: k141_70_206

79. DTBTST
   2 S-Adenosyl-L-methionine + Dethiobiotin + Sulfur => Biotin + 2 5'-Deoxyadenosine + 2 L-Methionine  (cytosol)
   Genes: k141_70_206

80. 2-succinyl-5-enolpyruvyl-6-hydroxy-3-cyclohexene-1-carboxylate synthase, EC 2.2.1.9
   2-Oxoglutarate + H+ + Isochorismate => 2-succinyl-5-enolpyruvyl-6-hydroxy-3-cyclohexene-1-carboxylate + CO2  (cytosol)
   Genes: k141_142_15

81. 2-succinyl-6-hydroxy-2,4-cyclohexadiene 1-carboxylate synthase, EC 4.2.99.20
   2-succinyl-5-enolpyruvyl-6-hydroxy-3-cyclohexene-1-carboxylate => 2-Succinyl-6-hydroxy-2,4-cyclohexadiene-1-carboxylate + Pyruvate  (cytosol)
   Genes: k141_142_14 or k141_142_15

82. 4-Hydroxy-L-threonine synthase, EC 4.2.3.1
   H2O + O-Phospho-4-hydroxy-L-threonine => 4-Hydroxy-L-threonine + Phosphate  (cytosol)
   Genes: k141_46_132

83. 4-Hydroxy-L-threonine kinase, EC 2.7.1
   4-Hydroxy-L-threonine + ATP => ADP + H+ + O-Phospho-4-hydroxy-L-threonine  (cytosol)
   Genes: k141_46_133

84. 4-amino-4-deoxychorismate synthase, EC 2.6.1.85
   Chorismate + L-Glutamine => 4-amino-4-deoxychorismate + L-Glutamate  (cytosol)
   Genes: k141_163_89 or k141_59_123 or (k141_163_89 and k141_59_123)

85. 4-aminobenzoate synthase, EC 4.1.3.38
   4-amino-4-deoxychorismate => 4-Aminobenzoate + H+ + Pyruvate  (cytosol)
   Genes: k141_121_99 or k141_163_89 or k141_59_123 or k141_9_56 or k141_9_57

86. Adenosyl cobinamide kinase, EC 2.7.1.156
   Adenosyl cobinamide + ATP => Adenosyl cobinamide phosphate + ADP + H+  (cytosol)
   Genes: k141_30_9 or k141_9_47

87. 4-amino-2-methyl-5-phosphomethylpyrimidine synthetase
   5-amino-1-(5-phospho-D-ribosyl)imidazole + H2O + NAD+ => 4-Amino-2-methyl-5-phosphomethylpyrimidine + 2 Formate + 3 H+ + NADH  (cytosol)
   Genes: k141_31_13

88. Phosphomethylpyrimidine kinase, EC 2.7.4.7
   4-Amino-2-methyl-5-phosphomethylpyrimidine + ATP => 2-Methyl-4-amino-5-hydroxymethylpyrimidine diphosphate + ADP  (cytosol)
   Genes: k141_155_39

89. 2-Methyl-4-amino-5-hydroxymethylpyrimidine diphosphatase
   2-Methyl-4-amino-5-hydroxymethylpyrimidine diphosphate + H2O => 4-Amino-2-methyl-5-phosphomethylpyrimidine + H+ + Phosphate  (cytosol)
   Genes: k141_170_53 or k141_9_18

90. Aspartate 1-decarboxylase, EC 4.1.1.11, 4.1.1.15
   L-Aspartate + H+ => Beta-Alanine + CO2  (cytosol)
   Genes: k141_39_1 or k141_46_10 or k141_75_202

91. Pantothenate synthase, EC 6.3.2.1
   Beta-Alanine + ATP + (R)-Pantoate => AMP + H+ + (R)-Pantothenate + Diphosphate  (cytosol)
   Genes: k141_46_7

92. Pantothenate kinase, EC 2.7.1.33
   ATP + (R)-Pantothenate => D-4'-Phosphopantothenate + ADP + H+  (cytosol)
   Genes: k141_131_3

93. Phosphopantothenate-cysteine ligase, EC 6.3.2.5
   D-4'-Phosphopantothenate + CTP + L-Cysteine => N-((R)-4-Phosphopantothenoyl)-L-cysteine + CMP + H+ + Diphosphate  (cytosol)
   Genes: k141_56_43

94. Phosphopantothenoylcysteine decarboxylase, EC 4.1.1.36
   N-((R)-4-Phosphopantothenoyl)-L-cysteine + H+ => CO2 + Pantetheine 4'-phosphate  (cytosol)
   Genes: k141_56_43

95. Pantetheine-phosphate adenylyltransferase, EC 2.7.7.3
   ATP + H+ + Pantetheine 4'-phosphate => Dephospho-CoA + Diphosphate  (cytosol)
   Genes: k141_56_38

96. Dephospho-CoA kinase, EC 2.7.1.24
   ATP + Dephospho-CoA => ADP + CoA + H+  (cytosol)
   Genes: k141_46_37

97. L-aspartate oxidase
   L-Aspartate + Ubiquinone-8 => H+ + Iminoaspartate + Ubiquinol-8  (cytosol)
   Genes: k141_154_33

98. L-aspartate oxidase, EC 1.5.99
   L-Aspartate + Fumarate => H+ + Iminoaspartate + Succinate  (cytosol)
   Genes: k141_154_33

99. L-aspartate oxidase, EC 1.4.3.16
   L-Aspartate + O2 => Hydrogen peroxide + H+ + Iminoaspartate  (cytosol)
   Genes: k141_154_33

100. 6-carboxyhexanoate-CoA ligase, EC 6.2.1.14
   ATP + CoA + Pimelate => AMP + Pimeloyl-CoA + Diphosphate  (cytosol)

101. Chorismate pyruvate lyase, EC 4.1.3.40
   Chorismate => 4-Hydroxybenzoate + Pyruvate  (cytosol)
   Genes: k141_121_99 or k141_9_57

102. Cob I yrinate a c diamide adenosyltransferase 1
   ATP + Cob-I-yrinate-a-c-diamide + H+ <=> Adenosyl-cobyrinate-a-c-diamide + Inorganic triphosphate  (cytosol)
   Genes: k141_162_3 or k141_30_25

103. Cob I yrinate a c diamide adenosyltransferase 2
   ATP + Cob-I-yrinate-a-c-diamide + H2O => Adenosyl-cobyrinate-a-c-diamide + Phosphate + Diphosphate  (cytosol)
   Genes: k141_142_176

104. 3,4-Dihydroxy-2-butanone-4-phosphate synthase, EC 4.1.99.12
   D-Ribulose 5-phosphate => 3,4-dihydroxy-2-butanone 4-phosphate + Formate  (cytosol)
   Genes: k141_157_65 or k141_86_80

105. Riboflavin synthase, EC 2.5.1.78, 2.5.1.9
   4-(1-D-Ribitylamino)-5-aminouracil + 3,4-dihydroxy-2-butanone 4-phosphate => 6,7-Dimethyl-8-(1-D-ribityl)lumazine + 2 H2O + Phosphate  (cytosol)
   Genes: k141_170_85 or k141_75_52 or (k141_170_85 and k141_75_52)

106. Riboflavin synthase, EC 2.5.1.9
   2 6,7-Dimethyl-8-(1-D-ribityl)lumazine => 4-(1-D-Ribitylamino)-5-aminouracil + Riboflavin C17H20N4O6  (cytosol)
   Genes: k141_170_85 or k141_75_52 or (k141_170_85 and k141_75_52)

107. Flavin reductase, EC 1.5.1.30, 1.5.1.41
   H+ + NADPH + Riboflavin C17H20N4O6 => NADP+ + Reduced riboflavin  (cytosol)
   Genes: k141_85_77 or (k141_43_107 and k141_43_108)

108. Flavin reductase (NAD), EC 1.5.1.36, 1.5.1.41
   H+ + NADH + Riboflavin C17H20N4O6 => NAD+ + Reduced riboflavin  (cytosol)
   Genes: k141_77_42 or k141_85_77

109. Riboflavin kinase, EC 2.7.1.26
   ATP + Riboflavin C17H20N4O6 => ADP + FMN C17H19N4O9P + H+  (cytosol)
   Genes: k141_46_112

110. FMN adenylyltransferase, EC 2.7.7.2
   ATP + FMN C17H19N4O9P + H+ => FAD + Diphosphate  (cytosol)
   Genes: k141_46_112

111. FMN reductase, EC 1.5.1.-, 1.5.1.36, 1.5.1.39, 1.5.1.41, 1.5.1.42
   FMN C17H19N4O9P + H+ + NADH => Reduced FMN + NAD+  (cytosol)
   Genes: k141_17_76 or k141_41_91 or k141_77_42 or k141_85_77

112. FMN reductase, EC 1.5.1.-, 1.5.1.38, 1.5.1.39
   FMN C17H19N4O9P + H+ + NADPH => Reduced FMN + NADP+  (cytosol)
   Genes: k141_41_91 or k141_85_77 or (k141_43_107 and k141_43_108)

113. 2,3-dihydroxybenzoylserine hydrolase
   2,3-dihydroxybenzoylserine + H2O => 2,3-Dihydroxybenzoate + L-Serine  (cytosol)

114. 2,3-dihydro-2,3-dihydroxybenzoate dehydrogenase, EC 1.3.1.28
   2,3-Dihydro-2,3-dihydroxybenzoate + NAD+ <=> 2,3-Dihydroxybenzoate + H+ + NADH  (cytosol)
   Genes: k141_185_81 or k141_9_60

115. 2,3-dihydroxybenzoate adenylate synthase, EC 2.7.7.58
   2,3-Dihydroxybenzoate + ATP + H+ => (2,3-Dihydroxybenzoyl)adenylate + Diphosphate  (cytosol)
   Genes: k141_185_83

116. Enterochelin synthase
   3 (2,3-Dihydroxybenzoyl)adenylate + 3 L-seryl-AMP => 6 AMP + Enterochelin + 10 H+  (cytosol)
   Genes: k141_185_95

117. (L-seryl)adenylate synthase
   ATP + H+ + L-Serine <=> Diphosphate + L-seryl-AMP  (cytosol)
   Genes: k141_185_91

118. Dihydromonapterin reductase
   Dihydromonapterin + H+ + NADPH => NADP+ + Tetrahydromonapterin  (cytosol)
   Genes: k141_75_110

119. 1-Deoxy-D-xylulose kinase, EC 2.7.1
   ATP + 1-deoxy-D-xylulose => ADP + 1-deoxy-D-xylulose 5-phosphate + H+  (cytosol)
   Genes: k141_103_26

120. Erythrose 4-phosphate dehydrogenase, EC 1.2.1.72
   D-Erythrose 4-phosphate + H2O + NAD+ <=> 4-Phospho-D-erythronate + 2 H+ + NADH  (cytosol)
   Genes: k141_139_88 or k141_163_121

121. Erythronate 4-phosphate (4per) dehydrogenase, EC 1.1.1.290
   4-Phospho-D-erythronate + NAD+ <=> H+ + NADH + 2-Oxo-3-hydroxy-4-phosphobutanoate  (cytosol)
   Genes: k141_139_75 or k141_142_68

122. FAD reductase, EC 1.5.1.36, 1.5.1.37, 1.5.1.45
   FAD + H+ + NADH => FADH2 + NAD+  (cytosol)
   Genes: k141_85_77

123. FAD reductase, EC 1.5.1.30, 1.5.1.45
   FAD + H+ + NADPH => FADH2 + NADP+  (cytosol)
   Genes: k141_43_107 and k141_43_108

124. GDP diphosphokinase, EC 2.7.6.5
   ATP + GDP => AMP + H+ + Guanosine 3',5'-bis(diphosphate)  (cytosol)
   Genes: k141_43_126 or k141_56_54

125. Guanosine-3',5'-bis(diphosphate) 3'-diphosphatase, EC 3.1.7.2
   H2O + Guanosine 3',5'-bis(diphosphate) => GDP + Diphosphate  (cytosol)
   Genes: k141_43_125 or k141_56_54

126. Glutathione hydralase (periplasmic), EC 3.4.19.13
   Reduced glutathione + H2O => Cys Gly + L-Glutamate  (periplasm)
   Genes: k141_59_37

127. GTP cyclohydrolase I, EC 3.5.4.16
   GTP + H2O => 2-Amino-4-hydroxy-6-(erythro-1,2,3-trihydroxypropyl)dihydropteridine triphosphate + Formate + H+  (cytosol)
   Genes: k141_130_3 or k141_155_105

128. Dihydroneopterin triphosphate pyrophosphatase, EC 3.6.1.67
   2-Amino-4-hydroxy-6-(erythro-1,2,3-trihydroxypropyl)dihydropteridine triphosphate + H2O => Dihydroneopterin monophosphate + H+ + Diphosphate  (cytosol)
   Genes: k141_163_140 or k141_163_32 or k141_170_17 or k141_43_169 or k141_46_40 or k141_85_55

129. Dihydroneopterin monophosphate dephosphorylase, EC 3.6.1.-
   Dihydroneopterin monophosphate + H2O => Dihydroneopterin + Phosphate  (cytosol)
   Genes: k141_156_10 or k141_163_32 or k141_170_17 or k141_43_169 or k141_85_55

130. Dihydroneopterin aldolase reversible, EC 4.1.2.25
   Dihydroneopterin <=> 6-hydroxymethyl dihydropterin + Glycolaldehyde  (cytosol)
   Genes: k141_72_19 or k141_86_91

131. 6-hydroxymethyl-dihydropterin pyrophosphokinase, EC 2.7.6.3
   6-hydroxymethyl dihydropterin + ATP => 6-hydroxymethyl-dihydropterin pyrophosphate + AMP + H+  (cytosol)
   Genes: k141_130_3 or k141_86_204

132. GTP cyclohydrolase II (25drapp), EC 3.5.4.25
   GTP + 3 H2O => 2,5-Diamino-6-(ribosylamino)-4-(3H)-pyrimidinone 5'-phosphate + Formate + 2 H+ + Diphosphate  (cytosol)
   Genes: k141_157_65 or k141_86_80

133. Diaminohydroxyphosphoribosylaminopryrimidine deaminase (25drapp), EC 3.5.4.26
   2,5-Diamino-6-(ribosylamino)-4-(3H)-pyrimidinone 5'-phosphate + H2O + H+ => 5-Amino-6-(5'-phosphoribosylamino)uracil + Ammonium  (cytosol)
   Genes: k141_170_86

134. 5-amino-6-(5-phosphoribosylamino)uracil reductase, EC 1.1.1.193
   5-Amino-6-(5'-phosphoribosylamino)uracil + H+ + NADPH => 5-Amino-6-(5'-phosphoribitylamino)uracil + NADP+  (cytosol)
   Genes: k141_170_86

135. Pyrimidine phosphatase, EC 3.1.3.-, 3.1.3.104
   5-Amino-6-(5'-phosphoribitylamino)uracil + H2O => 4-(1-D-Ribitylamino)-5-aminouracil + Phosphate  (cytosol)
   Genes: k141_121_130 or k141_170_85 or k141_70_131 or k141_85_44

136. GTP diphosphokinase, EC 2.7.6.5
   ATP + GTP => AMP + Guanosine 3'-diphosphate 5'-triphosphate + H+  (cytosol)
   Genes: k141_43_126 or k141_56_54

137. Guanosine 3'-diphosphate 5'-triphosphate 3'-diphosphatase, EC 3.1.7.2
   Guanosine 3'-diphosphate 5'-triphosphate + H2O => GTP + Diphosphate  (cytosol)
   Genes: k141_43_125 or k141_56_54

138. Guanosine-5'-triphosphate,3'-diphosphate diphosphatase, EC 3.6.1.11, 3.6.1.40
   Guanosine 3'-diphosphate 5'-triphosphate + H2O => H+ + Phosphate + Guanosine 3',5'-bis(diphosphate)  (cytosol)
   Genes: k141_142_221 or k141_85_14

139. Hydroxyethylthiazole kinase, EC 2.7.1.50
   4-Methyl-5-(2-hydroxyethyl)-thiazole + ATP => 4-Methyl-5-(2-phosphoethyl)-thiazole + ADP + H+  (cytosol)
   Genes: k141_155_40 or k141_170_75

140. Hydroxymethylpyrimidine kinase (ATP), EC 2.7.1.49
   4-Amino-5-hydroxymethyl-2-methylpyrimidine + ATP => 4-Amino-2-methyl-5-phosphomethylpyrimidine + ADP + H+  (cytosol)
   Genes: k141_142_140 or k141_142_145 or k141_155_39 or k141_75_79

141. Isochorismate synthase, EC 5.4.4.2
   Chorismate <=> Isochorismate  (cytosol)
   Genes: k141_142_16 or k141_185_84

142. Isochorismatase, EC 3.3.2.1
   H2O + Isochorismate => 2,3-Dihydro-2,3-dihydroxybenzoate + Pyruvate  (cytosol)
   Genes: k141_185_82

143. Lipoate-ATP adenylate transferase, EC 2.7.7.63, 6.3.1.20
   ATP + Lipoate + H+ => Lipoyl-AMP + Diphosphate  (cytosol)
   Genes: k141_46_156

144. Lipoyl-adenylate protein ligase
   Lipoyl-AMP => AMP + Lipoate (protein bound)  (cytosol)
   Genes: k141_46_156

145. L threonine kinase, EC 2.7.1.177
   ATP + L-Threonine => ADP + H+ + L-Threonine O-3-phosphate  (cytosol)
   Genes: k141_46_154 or k141_50_22

146. L threonine phosphate decarboxylase, EC 4.1.1.81
   H+ + L-Threonine O-3-phosphate => D-1-Aminopropan-2-ol O-phosphate + CO2  (cytosol)
   Genes: k141_30_46

147. 3-methyl-2-oxobutanoate hydroxymethyltransferase, EC 2.1.2.11
   3-Methyl-2-oxobutanoate + H2O + 5,10-Methylenetetrahydrofolate => 2-Dehydropantoate + 5,6,7,8-Tetrahydrofolate  (cytosol)
   Genes: k141_46_6

148. 2-dehydropantoate 2-reductase, EC 1.1.1.169
   2-Dehydropantoate + H+ + NADPH => NADP+ + (R)-Pantoate  (cytosol)
   Genes: k141_170_74 or k141_85_10

149. NAD diphosphatase, EC 3.6.1.22, 3.6.1.9
   H2O + NAD+ => AMP + 2 H+ + NMN  (cytosol)
   Genes: k141_142_138 or k141_31_11

150. Nicotinamide-nucleotide adenylyltransferase, EC 2.7.7.1, 2.7.7.18
   ATP + H+ + NMN => NAD+ + Diphosphate  (cytosol)
   Genes: k141_185_40 or k141_46_152

151. Nicotinamide-nucleotide amidase, EC 3.5.1.42
   H2O + NMN => Ammonium + Nicotinate D-ribonucleotide  (cytosol)
   Genes: k141_43_41

152. NMN nucleosidase, EC 3.2.2.14
   H2O + NMN => H+ + Nicotinamide + Alpha-D-Ribose 5-phosphate  (cytosol)
   Genes: k141_185_35

153. Nicotinamidase, EC 3.5.1.19
   H2O + Nicotinamide => Nicotinate + Ammonium  (cytosol)
   Genes: k141_163_132 or k141_41_34

154. Nicotinic acid mononucleotide pyrophosphorylase, EC 6.3.4.21
   ATP + H2O + Nicotinate + 5-Phospho-alpha-D-ribose 1-diphosphate => ADP + Nicotinate D-ribonucleotide + Phosphate + Diphosphate  (cytosol)
   Genes: k141_70_3

155. NAD kinase, EC 2.7.1.23
   ATP + NAD+ => ADP + H+ + NADP+  (cytosol)
   Genes: k141_22_8

156. NAD nucleosidase, EC 3.2.2.5, 3.2.2.6, 3.5.1.-
   H2O + NAD+ => ADPribose + H+ + Nicotinamide  (cytosol)

157. NAD synthase (nh3), EC 6.3.1.5, 6.3.5.1
   ATP + Deamino-NAD+ + Ammonium => AMP + H+ + NAD+ + Diphosphate  (cytosol)
   Genes: k141_163_159

158. Nmn hydrolysis, EC 3.1.3.-, 3.1.3.5
   H2O + NMN => Phosphate + N Ribosylnicotinamide  (extracellular space)
   Genes: k141_43_109

159. Pyridoxamine kinase, EC 2.7.1.35
   ATP + Pyridoxamine => ADP + H+ + Pyridoxamine 5'-phosphate  (cytosol)
   Genes: k141_142_145 or k141_75_79

160. Ribosylnicotinamide kinase, EC 2.7.1.22
   ATP + N Ribosylnicotinamide => ADP + H+ + NMN  (cytosol)
   Genes: k141_46_152

161. Thiamine kinase, EC 2.7.1.89
   ATP + Thiamin => ADP + H+ + Thiamin monophosphate  (cytosol)
   Genes: k141_9_47

162. Tyrosine lyase, EC 4.1.99.19
   S-Adenosyl-L-methionine + NADPH + L-Tyrosine => P-Cresol + 5'-Deoxyadenosine + Dehydroglycine + H+ + L-Methionine + NADP+  (cytosol)
   Genes: k141_31_17

163. Fe(III) reduction
   FADH2 + 2 Iron (Fe3+) => FAD + 2 Fe2+ + 2 H+  (cytosol)
   Genes: k141_85_77

164. Iron-sulfur cluster repair
   [3Fe-4S] damaged iron-sulfur cluster + Fe2+ => [4Fe-4S] iron-sulfur cluster  (cytosol)
   Genes: k141_26_175

165. Iron-sulfur cluster damage (peroxide, spontaneous)
   2 [4Fe-4S] iron-sulfur cluster + Hydrogen peroxide + 2 H+ => 2 [3Fe-4S] damaged iron-sulfur cluster + 2 Iron (Fe3+) + 2 H2O  (cytosol)
   Genes: none (spontaneous)

Subsystem: Cofactor and Prosthetic Group Biosynthesis